Path2Models BMID000000142726: Pentose phosphate pathway
Organism: Streptococcus pyogenes M1 476
17 reactions and 15 genes.
The model assigns no subsystems; reactions are grouped by the KEGG pathway of their KEGG reaction, so a group may be only a fragment of its pathway. Arrows are two-way because the pipeline did not curate directions.

1. D-fructose-1,6-bisphosphate D-glyceraldehyde-3-phosphate-lyase (glycerone-phosphate-forming) (MNXR2184_i), EC 4.1.2.13
   D-fructofuranose 1,6-bisphosphate(4-) <=> D-glyceraldehyde 3-phosphate + glycerone phosphate  (intracellular)
   Genes: M1GAS476_1686

2. 2-dehydro-3-deoxy-D-gluconate-6-phosphate D-glyceraldehyde-3-phosphate-lyase (MNXR1488_i), EC 4.1.2.-, 4.1.2.14
   pyruvate + D-glyceraldehyde 3-phosphate <=> 2-dehydro-3-deoxy-6-phosphonato-D-gluconate(3-)  (intracellular)
   Genes: M1GAS476_0581

3. ATP:2-dehydro-3-deoxy-D-gluconate 6-phosphotransferase (MNXR1485_i), EC 2.7.1.45
   H(+) + 2-dehydro-3-deoxy-6-phosphonato-D-gluconate(3-) + ADP <=> ATP + 2-dehydro-3-deoxy-D-gluconate  (intracellular)
   Genes: M1GAS476_0580

4. 2-deoxy-D-ribose-5-phosphate acetaldehyde-lyase (D-glyceraldehyde-3-phosphate-forming) (MNXR1794_i), EC 4.1.2.4
   D-glyceraldehyde 3-phosphate + acetaldehyde <=> 2-deoxy-D-ribofuranose 5-phosphate(2-)  (intracellular)
   Genes: M1GAS476_1665

5. 2-deoxy-D-ribose 1-phosphate 1,5-phosphomutase (MNXR4396_i), EC 5.4.2.7
   2-deoxy-alpha-D-ribose 1-phosphate(2-) <=> 2-deoxy-D-ribofuranose 5-phosphate(2-)  (intracellular)
   Genes: M1GAS476_0757

6. Sedoheptulose-7-phosphate:D-glyceraldehyde-3-phosphate glycolaldehyde transferase (MNXR56324_i), EC 2.2.1.1
   sedoheptulose 7-phosphate(2-) + D-glyceraldehyde 3-phosphate <=> D-xylulose 5-phosphate(2-) + D-ribose 5-phosphate  (intracellular)
   Genes: M1GAS476_1453

7. ATP:D-ribose-5-phosphate diphosphotransferase (MNXR55861_i), EC 2.7.6.1
   H(+) + AMP + 5-phosphoribosyl diphosphate <=> ATP + D-ribose 5-phosphate  (intracellular)
   Genes: M1GAS476_0038 or M1GAS476_0904

8. D-Ribose 1,5-phosphomutase (MNXR55844_i), EC 5.4.2.2, 5.4.2.7
   alpha-D-ribose 1-phosphate(2-) <=> D-ribose 5-phosphate  (intracellular)
   Genes: M1GAS476_0757 or M1GAS476_0996

9. D-ribose-5-phosphate aldose-ketose-isomerase (MNXR55894_i), EC 5.3.1.20, 5.3.1.6
   D-ribulose 5-phosphate(2-) <=> D-ribose 5-phosphate  (intracellular)
   Genes: M1GAS476_0756

10. D-Ribulose-5-phosphate 3-epimerase (MNXR4653_i), EC 5.1.3.1
   D-xylulose 5-phosphate(2-) <=> D-ribulose 5-phosphate(2-)  (intracellular)
   Genes: M1GAS476_1732

11. D-Fructose 6-phosphate:D-glyceraldehyde-3-phosphate glycolaldehyde transferase (MNXR35646_i), EC 2.2.1.1
   D-xylulose 5-phosphate(2-) + D-erythrose 4-phosphate(2-) <=> D-glyceraldehyde 3-phosphate + beta-D-fructofuranose 6-phosphate(2-)  (intracellular)
   Genes: M1GAS476_1453

12. sedoheptulose-7-phosphate:D-glyceraldehyde-3-phosphate glyceronetransferase (MNXR35645_i), EC 2.2.1.2
   D-erythrose 4-phosphate(2-) + beta-D-fructofuranose 6-phosphate(2-) <=> sedoheptulose 7-phosphate(2-) + D-glyceraldehyde 3-phosphate  (intracellular)
   Genes: M1GAS476_0275 or M1GAS476_1454

13. ATP:D-fructose-6-phosphate 1-phosphotransferase (MNXR39694_i), EC 2.7.1.11
   H(+) + D-fructofuranose 1,6-bisphosphate(4-) + ADP <=> ATP + beta-D-fructofuranose 6-phosphate(2-)  (intracellular)
   Genes: M1GAS476_1044

14. alpha-D-Glucose 6-phosphate ketol-isomerase (MNXR35757_i), EC 5.3.1.9
   beta-D-fructofuranose 6-phosphate(2-) <=> alpha-D-glucose 6-phosphate(2-)  (intracellular)
   Genes: M1GAS476_0221

15. alpha-D-Glucose 6-phosphate ketol-isomerase (MNXR6501_i), EC 5.1.3.15, 5.3.1.9
   alpha-D-glucose 6-phosphate(2-) <=> beta-D-glucose 6-phosphate(2-)  (intracellular)
   Genes: M1GAS476_0221

16. D-Fructose-1,6-bisphosphate 1-phosphohydrolase (MNXR39683_i), EC 3.1.3.11
   H2O + D-fructofuranose 1,6-bisphosphate(4-) <=> beta-D-fructofuranose 6-phosphate(2-) + phosphate  (intracellular)
   Genes: M1GAS476_1044

17. ADP:D-fructose-6-phosphate 1-phosphotransferase (MNXR39702_i), EC 2.7.1.146
   H(+) + AMP + D-fructofuranose 1,6-bisphosphate(4-) <=> ADP + beta-D-fructofuranose 6-phosphate(2-)  (intracellular)
   Genes: M1GAS476_1044